alpha-Linolenic acid metabolism in Denitrovibrio acetiphilus (strain DSM 12809 / N2460)
Subsystem of Path2Models BMID000000141457, a genome-scale metabolic model of Denitrovibrio acetiphilus (strain DSM 12809 / N2460). It holds 3 reactions and 3 genes.
The model assigns no subsystems; reactions are grouped by the KEGG pathway of their KEGG reaction, so a group may be only a fragment of its pathway. Arrows are two-way because the pipeline did not curate directions.

1. R07889 (MNXR17648_i), EC 4.2.1.17, 4.2.1.74
   H2O + OPC8-trans-2-enoyl-CoA <-> OPC8-3-hydroxyacyl-CoA  (intracellular)
   Genes: MetaCyc_GHC2_2583_MONOMER or MetaCyc_GHC2_2981_MONOMER or MetaCyc_GHC2_2982_MONOMER
   KEGG R07889

2. R07893 (MNXR17652_i), EC 4.2.1.17, 4.2.1.74
   H2O + OPC6-trans-2-enoyl-CoA <-> OPC6-3-hydroxyacyl-CoA  (intracellular)
   Genes: MetaCyc_GHC2_2583_MONOMER or MetaCyc_GHC2_2981_MONOMER or MetaCyc_GHC2_2982_MONOMER
   KEGG R07893

3. R07897 (MNXR17656_i), EC 4.2.1.17, 4.2.1.74
   H2O + OPC4-trans-2-enoyl-CoA <-> OPC4-3-hydroxyacyl-CoA  (intracellular)
   Genes: MetaCyc_GHC2_2583_MONOMER or MetaCyc_GHC2_2981_MONOMER or MetaCyc_GHC2_2982_MONOMER
   KEGG R07897

Genes: MetaCyc_GHC2_2583_MONOMER, MetaCyc_GHC2_2981_MONOMER, MetaCyc_GHC2_2982_MONOMER